Microbial metabolism in diverse environments - Thalassobaculum sp. OXR-137 (part 2 of 2)
KEGG pathway thar01120
Organism: Thalassobaculum sp. OXR-137 (Prokaryotes > Bacteria > Alphaproteobacteria > Thalassobaculum)
Genes are placed on KEGG's reference pathway by orthology. The organism may not use every step.

Further reactions:
Uroporphyrinogen III <=> Precorrin 2. 2 S-Adenosyl-L-methionine + Uroporphyrinogen III <=> 2 S-Adenosyl-L-homocysteine + Precorrin 2 (R03194, EC 2.1.1.107). Catalysed by uroporphyrin-III C-methyltransferase / precorrin-2 dehydrogenase / sirohydrochlorin ferrochelatase: cysG (T8K17_07530).
Precorrin 2 <=> Sirohydrochlorin. Precorrin 2 + NAD+ <=> Sirohydrochlorin + NADH + H+ (R03947, EC 1.3.1.76). Catalysed by uroporphyrin-III C-methyltransferase / precorrin-2 dehydrogenase / sirohydrochlorin ferrochelatase: cysG.
Isocitrate <=> Glyoxylate. Isocitrate <=> Succinate + Glyoxylate (R00479, EC 4.1.3.1). Catalysed by isocitrate/methylisocitrate lyase: aceA (T8K17_03865).
3-Phospho-D-glycerate <=> 3-Phosphonooxypyruvate. 3-Phospho-D-glycerate + NAD+ <=> 3-Phosphonooxypyruvate + NADH + H+ (R01513, EC 1.1.1.95). Catalysed by D-3-phosphoglycerate dehydrogenase / 2-oxoglutarate reductase: serA (T8K17_01025), T8K17_19100, serA (T8K17_25080).
D-Fructose 6-phosphate <=> D-Fructose 1,6-bisphosphate. Diphosphate + D-Fructose 6-phosphate <=> Orthophosphate + D-Fructose 1,6-bisphosphate (R00764, EC 2.7.1.90). Catalysed by ATP-dependent phosphofructokinase / diphosphate-dependent phosphofructokinase: T8K17_10915.
D-Ribose 5-phosphate <=> 5-Phospho-alpha-D-ribose 1-diphosphate. ATP + D-Ribose 5-phosphate <=> AMP + 5-Phospho-alpha-D-ribose 1-diphosphate (R01049, EC 2.7.6.1). Catalysed by ribose-phosphate pyrophosphokinase: T8K17_10430.
D-Lysine <=> 6-Amino-2-oxohexanoate. D-Lysine + 2-Oxo acid <=> 6-Amino-2-oxohexanoate + D-Amino acid (R02851, EC 2.6.1.21). Catalysed by D-alanine transaminase: dat (T8K17_18295).
L-Serine <=> O-Acetyl-L-serine. L-Serine + Acetyl-CoA <=> O-Acetyl-L-serine + CoA (R00586, EC 2.3.1.30). Catalysed by serine O-acetyltransferase: cysE (T8K17_03215).
Hydrogen sulfide + O-Acetyl-L-serine <=> Acetate + L-Cysteine. O-Acetyl-L-serine + Hydrogen sulfide <=> L-Cysteine + Acetate (R00897, EC 2.5.1.47). Catalysed by cysteine synthase: T8K17_17765.
L-Serine <=> 5,10-Methylenetetrahydromethanopterin. L-Serine + 5,6,7,8-Tetrahydromethanopterin <=> 5,10-Methylenetetrahydromethanopterin + Glycine + H2O (R09099, EC 2.1.2.1). Catalysed by glycine hydroxymethyltransferase: T8K17_04150, glyA.
2-Phospho-D-glycerate <=> 3-Phospho-D-glycerate (R01518, EC 5.4.2.12). Catalysed by 2,3-bisphosphoglycerate-independent phosphoglycerate mutase: gpmI (T8K17_02600).
alpha-D-Glucose 6-phosphate <=> beta-D-Fructose 6-phosphate (R02740, EC 5.3.1.9). Catalysed by glucose-6-phosphate isomerase: T8K17_05845.
Homogentisate <=> 4-Maleylacetoacetate. Homogentisate + Oxygen <=> 4-Maleylacetoacetate (R02519, EC 1.13.11.5). Catalysed by homogentisate 1,2-dioxygenase: hmgA (T8K17_21015).
Benzene-1,2,4-triol <=> 2-Maleylacetate. Benzene-1,2,4-triol + Oxygen <=> 2-Maleylacetate (R03891, EC 1.13.11.37). Catalysed by hydroxyquinol 1,2-dioxygenase: T8K17_03120.
Benzene-1,2,4-triol <=> 3-Hydroxy-cis,cis-muconate. Benzene-1,2,4-triol + Oxygen <=> 3-Hydroxy-cis,cis-muconate (R04061, EC 1.13.11.37). Catalysed by hydroxyquinol 1,2-dioxygenase: T8K17_03120.
3-Fumarylpyruvate <=> Fumarate + Pyruvate. 3-Fumarylpyruvate + H2O <=> Fumarate + Pyruvate (R01085, EC 3.7.1.20). Catalysed by fumarylpyruvate hydrolase: T8K17_04505.
3,4-Dihydroxybenzoate <=> 3-Carboxy-cis,cis-muconate. 3,4-Dihydroxybenzoate + Oxygen <=> 3-Carboxy-cis,cis-muconate (R01631, EC 1.13.11.3). Catalysed by protocatechuate 3,4-dioxygenase, alpha subunit: pcaG (T8K17_10145); protocatechuate 3,4-dioxygenase, beta subunit: pcaH (T8K17_10150).
Formate <=> CO2. Formate + NAD+ <=> H+ + CO2 + NADH (R00519, EC 1.17.1.9). Catalysed by formate dehydrogenase major subunit: fdhF (T8K17_20205); formate dehydrogenase iron-sulfur subunit: T8K17_20210; formate dehydrogenase subunit delta: T8K17_20195; formate dehydrogenase subunit gamma: T8K17_20215.
4-Hydroxybenzoate <=> 3,4-Dihydroxybenzoate. 4-Hydroxybenzoate + Oxygen + NADPH + H+ <=> 3,4-Dihydroxybenzoate + NADP+ + H2O (R01298, EC 1.14.13.2). Catalysed by p-hydroxybenzoate 3-monooxygenase: pobA (T8K17_05790).
6-Hydroxynicotinate <=> 6-Oxo-1,4,5,6-tetrahydronicotinate. 6-Hydroxynicotinate + Reduced ferredoxin <=> 6-Oxo-1,4,5,6-tetrahydronicotinate + Oxidized ferredoxin (R03164, EC 1.3.7.1). Catalysed by 6-hydroxynicotinate reductase: T8K17_03420.
S-(Hydroxymethyl)glutathione <=> S-Formylglutathione. S-(Hydroxymethyl)glutathione + NAD+ <=> S-Formylglutathione + NADH + H+ (R06983, EC 1.1.1.284). Catalysed by S-(hydroxymethyl)glutathione dehydrogenase / alcohol dehydrogenase: T8K17_17630.
N-Methyl-L-glutamate <=> Formaldehyde. N-Methyl-L-glutamate + Acceptor + H2O <=> L-Glutamate + Formaldehyde + Reduced acceptor (R00609, EC 1.5.99.5). Catalysed by methylglutamate dehydrogenase subunit A: T8K17_15220; methylglutamate dehydrogenase subunit B: T8K17_15215; methylglutamate dehydrogenase subunit C: T8K17_15210; methylglutamate dehydrogenase subunit D: T8K17_15205.
D-Gluconic acid <=> 6-Phospho-D-gluconate. ATP + D-Gluconic acid <=> ADP + 6-Phospho-D-gluconate (R01737, EC 2.7.1.12). Catalysed by gluconokinase: T8K17_17155.
D-Gluconic acid <=> 2-Keto-D-gluconic acid. D-Gluconic acid + FAD <=> 2-Keto-D-gluconic acid + FADH2 (R01741, EC 1.1.99.3). Catalysed by gluconate 2-dehydrogenase alpha chain: T8K17_13285; gluconate 2-dehydrogenase gamma chain: T8K17_13290.
L-Aspartate 4-semialdehyde <=> (2S,4S)-4-Hydroxy-2,3,4,5-tetrahydrodipicolinate. L-Aspartate 4-semialdehyde + Pyruvate <=> (2S,4S)-4-Hydroxy-2,3,4,5-tetrahydrodipicolinate + H2O (R10147, EC 4.3.3.7). Catalysed by 4-hydroxy-tetrahydrodipicolinate synthase: T8K17_03190, T8K17_03620, T8K17_05370, T8K17_05780, dapA (T8K17_17480).
5-Hydroxyectoine <=> (2S,3S)-2-Acetamido-3-hydroxy-4-aminobutyrate. 5-Hydroxyectoine + H2O <=> (2S,3S)-2-Acetamido-3-hydroxy-4-aminobutyrate (R13638, EC 3.5.4.44). Catalysed by ectoine hydrolase: T8K17_19485.
Pimeloyl-CoA <=> 6-Carboxyhex-2-enoyl-CoA. Pimeloyl-CoA + NAD+ <=> 6-Carboxyhex-2-enoyl-CoA + NADH + H+ (R05311, EC 1.3.1.62). Catalysed by pimeloyl-CoA dehydrogenase large subunit: T8K17_20010; pimeloyl-CoA dehydrogenase small subunit: T8K17_20005.
3-Hydroxypimeloyl-CoA <=> 3-Oxopimeloyl-CoA. 3-Hydroxypimeloyl-CoA + NAD+ <=> 3-Oxopimeloyl-CoA + NADH + H+ (R05305, EC 1.1.1.35). Catalysed by 3-hydroxyacyl-CoA dehydrogenase: T8K17_19610.
3-Oxopimeloyl-CoA <=> Glutaryl-CoA. 3-Oxopimeloyl-CoA + CoA <=> Glutaryl-CoA + Acetyl-CoA (R05586, EC 2.3.1.16). Catalysed by acetyl-CoA acyltransferase: T8K17_20015.
Xanthine <=> Urate. Xanthine + NAD+ + H2O <=> Urate + NADH + H+ (R02103, EC 1.17.1.4). Catalysed by xanthine dehydrogenase YagR molybdenum-binding subunit: paoC (T8K17_07465); xanthine dehydrogenase YagS FAD-binding subunit: T8K17_07470; xanthine dehydrogenase YagT iron-sulfur-binding subunit: T8K17_07475.
(S)-Allantoin <=> Allantoate. (S)-Allantoin + H2O <=> Allantoate (R02425, EC 3.5.2.5). Catalysed by allantoinase: puuE (T8K17_07830), puuE (T8K17_17860), T8K17_24900.
Urea <=> HCO3- + Ammonia. Urea + 2 H2O <=> HCO3- + 2 Ammonia (R13420, EC 3.5.1.5). Catalysed by urease subunit alpha: ureC (T8K17_01445); urease subunit gamma: T8K17_01450.
Ammonia <=> L-Glutamine. ATP + L-Glutamate + Ammonia <=> ADP + Orthophosphate + L-Glutamine (R00253, EC 6.3.1.2). Catalysed by glutamine synthetase: T8K17_10065, glnA (T8K17_17100), T8K17_22145, T8K17_22160.
(S)-Allantoin <=> (R)(-)-Allantoin (R03925, EC 5.1.99.3). Catalysed by allantoin racemase: T8K17_21355.
Urate <=> 5-Hydroxyisourate. Urate + NADH + H+ + Oxygen <=> 5-Hydroxyisourate + NAD+ + H2O (R09514, EC 1.14.13.113). Catalysed by FAD-dependent urate hydroxylase: T8K17_08420.
Acrylic acid <=> Propenoyl-CoA. Acetyl-CoA + Acrylic acid <=> Acetate + Propenoyl-CoA (R05509, EC 2.8.3.12). Catalysed by glutaconate CoA-transferase, subunit A: T8K17_16680.
Acrylic acid <=> Acrylamide. Acrylic acid + Ammonia <=> Acrylamide + H2O (R05551, EC 3.5.1.4). Catalysed by amidase: T8K17_05795, T8K17_16770, T8K17_17055, T8K17_19260, T8K17_22485.
Acrylamide <=> Acrylonitrile. Acrylamide <=> Acrylonitrile + H2O (R05379, EC 4.2.1.84). Catalysed by nitrile hydratase subunit alpha: nthA (T8K17_07635); nitrile hydratase subunit beta: nthB (T8K17_07630).
3'-Phosphoadenylyl sulfate <=> Adenylyl sulfate. 3'-Phosphoadenylyl sulfate + H2O <=> Adenylyl sulfate + Orthophosphate (R00508, EC 3.1.3.7). Catalysed by 3'(2'), 5'-bisphosphate nucleotidase: cysQ (T8K17_14505).
Sulfite <=> Sulfate. Sulfite + Quinone + H2O <=> Sulfate + Hydroquinone (R11487, EC 1.8.5.6). Catalysed by sulfite dehydrogenase (quinone) subunit SoeA: T8K17_12480; sulfite dehydrogenase (quinone) subunit SoeB: T8K17_12475; sulfite dehydrogenase (quinone) subunit SoeC: T8K17_12470.
O-Succinyl-L-homoserine + Hydrogen sulfide <=> L-Homocysteine + Succinate (R01288, EC 2.5.1.48, 2.5.1.-). Catalysed by cystathionine gamma-synthase: T8K17_21495; O-succinylhomoserine sulfhydrylase: metZ (T8K17_07900).
3-Oxoadipate <=> 3-Oxoadipyl-CoA. Succinyl-CoA + 3-Oxoadipate <=> Succinate + 3-Oxoadipyl-CoA (R02990, EC 2.8.3.6). Catalysed by 3-oxoadipate CoA-transferase, alpha subunit: T8K17_08425; 3-oxoadipate CoA-transferase, beta subunit: T8K17_08430.
Thiosulfate <=> Sulfite. Thiosulfate + Cyanide ion <=> Sulfite + Thiocyanate (R01931, EC 2.8.1.1). Catalysed by thiosulfate/3-mercaptopyruvate sulfurtransferase: T8K17_02185, sseA (T8K17_17760).
D-Glucose 1-phosphate <=> UDP-glucose. UTP + D-Glucose 1-phosphate <=> Diphosphate + UDP-glucose (R00289, EC 2.7.7.9). Catalysed by UTP--glucose-1-phosphate uridylyltransferase: galU (T8K17_10955).
UDP-glucose <=> UDP-glucuronate. UDP-glucose + H2O + 2 NAD+ <=> UDP-glucuronate + 2 NADH + 2 H+ (R00286, EC 1.1.1.22). Catalysed by UDPglucose 6-dehydrogenase: T8K17_08680, T8K17_10960, T8K17_13945.
O-Phospho-L-serine <=> L-Serine. O-Phospho-L-serine + H2O <=> L-Serine + Orthophosphate (R00582, EC 3.1.3.3). Catalysed by phosphoserine phosphatase: serB (T8K17_00595).
Ethanol <=> Acetaldehyde. Ethanol + NAD+ <=> Acetaldehyde + NADH + H+ (R00754, EC 1.1.1.1). Catalysed by S-(hydroxymethyl)glutathione dehydrogenase / alcohol dehydrogenase: T8K17_17630; alcohol dehydrogenase, propanol-preferring: T8K17_23775.
D-Fructose 1-phosphate <=> Glycerone phosphate. D-Fructose 1-phosphate <=> Glycerone phosphate + D-Glyceraldehyde (R02568, EC 4.1.2.13). Catalysed by fructose-bisphosphate aldolase, class I: T8K17_12280.
alpha-D-Glucose <=> beta-D-Glucose (R01602, EC 5.1.3.3). Catalysed by aldose 1-epimerase: T8K17_19215.
beta-D-Glucose <=> D-Glucono-1,5-lactone. beta-D-Glucose + NAD+ <=> D-Glucono-1,5-lactone + NADH + H+ (R01520, EC 1.1.1.47). Catalysed by glucose 1-dehydrogenase: T8K17_03395.
D-Glucono-1,5-lactone <=> D-Gluconic acid. D-Glucono-1,5-lactone + H2O <=> D-Gluconic acid (R01519, EC 3.1.1.17). Catalysed by gluconolactonase: T8K17_16850, T8K17_20110, T8K17_23895.
beta-D-Glucose <=> D-Glucono-1,5-lactone. beta-D-Glucose + NADP+ <=> D-Glucono-1,5-lactone + NADPH + H+ (R01521, EC 1.1.1.47). Catalysed by glucose 1-dehydrogenase: T8K17_03395.
beta-D-Glucose <=> beta-D-Glucose 6-phosphate. ATP + beta-D-Glucose <=> ADP + beta-D-Glucose 6-phosphate (R01600, EC 2.7.1.2). Catalysed by glucokinase: glk (T8K17_10125).
alpha-D-Glucose <=> alpha-D-Glucose 6-phosphate. ATP + alpha-D-Glucose <=> ADP + alpha-D-Glucose 6-phosphate (R01786, EC 2.7.1.2). Catalysed by glucokinase: glk.
D-Glucose 1-phosphate <=> alpha-D-Glucose 6-phosphate (R00959, EC 5.4.2.2). Catalysed by phosphoglucomutase: T8K17_22295.
Benzoyl phosphate <=> Benzoate. Benzoyl phosphate + H2O <=> Benzoate + Orthophosphate (R01421, EC 3.6.1.7). Catalysed by acylphosphatase: T8K17_24550.
Pyridoxamine <=> Pyridoxal. Pyridoxamine + H2O + Oxygen <=> Pyridoxal + Ammonia + Hydrogen peroxide (R01710, EC 1.4.3.5). Catalysed by pyridoxamine 5'-phosphate oxidase: pdxH (T8K17_13635), T8K17_16365.
Pyridoxine <=> Pyridoxal. Pyridoxine + Oxygen <=> Pyridoxal + Hydrogen peroxide (R01711, EC 1.4.3.5). Catalysed by pyridoxamine 5'-phosphate oxidase: pdxH, T8K17_16365.
L-Homoserine <=> O-Phospho-L-homoserine. ATP + L-Homoserine <=> ADP + O-Phospho-L-homoserine (R01771, EC 2.7.1.39). Catalysed by homoserine kinase type II: T8K17_01505.
O-Phospho-L-homoserine <=> L-Threonine. O-Phospho-L-homoserine + H2O <=> L-Threonine + Orthophosphate (R01466, EC 4.2.3.1). Catalysed by threonine synthase: thrC (T8K17_05995), T8K17_10615.
L-Threonine <=> Glycine. L-Threonine <=> Glycine + Acetaldehyde (R00751, EC 4.1.2.48). Catalysed by threonine aldolase: T8K17_14465, ltaE (T8K17_21050).
L-Homoserine <=> L-Aspartate 4-semialdehyde. L-Homoserine + NAD+ <=> L-Aspartate 4-semialdehyde + NADH + H+ (R01773, EC 1.1.1.3). Catalysed by homoserine dehydrogenase: T8K17_16310.
L-Homoserine <=> L-Aspartate 4-semialdehyde. L-Homoserine + NADP+ <=> L-Aspartate 4-semialdehyde + NADPH + H+ (R01775, EC 1.1.1.3). Catalysed by homoserine dehydrogenase: T8K17_16310.
L-Homoserine <=> O-Succinyl-L-homoserine. Succinyl-CoA + L-Homoserine <=> CoA + O-Succinyl-L-homoserine (R01777, EC 2.3.1.46). Catalysed by homoserine O-acetyltransferase/O-succinyltransferase: T8K17_02960; homoserine O-succinyltransferase/O-acetyltransferase: metA (T8K17_10095).
Testosterone <=> Androstenedione. Testosterone + NAD+ <=> Androstenedione + NADH + H+ (R01836, EC 1.1.1.51). Catalysed by 3(or 17)beta-hydroxysteroid dehydrogenase: T8K17_19965.
3-[(3aS,4S,7aS)-7a-Methyl-1,5-dioxo-octahydro-1H-inden-4-yl]propanoate <=> 3-[(3aS,4S,7aS)-7a-Methyl-1,5-dioxo-octahydro-1H-inden-4-yl]propanoyl-CoA. ATP + 3-[(3aS,4S,7aS)-7a-Methyl-1,5-dioxo-octahydro-1H-inden-4-yl]propanoate + CoA <=> AMP + Diphosphate + 3-[(3aS,4S,7aS)-7a-Methyl-1,5-dioxo-octahydro-1H-inden-4-yl]propanoyl-CoA (R10769, EC 6.2.1.41). Catalysed by HIP---CoA ligase: T8K17_24510.
Testosterone <=> Androstenedione. Testosterone + NADP+ <=> Androstenedione + NADPH + H+ (R01838, EC 1.1.1.51). Catalysed by 3(or 17)beta-hydroxysteroid dehydrogenase: T8K17_19965.
2-Dehydro-3-deoxy-L-rhamnonate <=> 2,4-Diketo-3-deoxy-L-fuconate. 2-Dehydro-3-deoxy-L-rhamnonate + NAD+ <=> 2,4-Diketo-3-deoxy-L-fuconate + NADH + H+ (R11339, EC 1.1.1.401). Catalysed by 2-dehydro-3-deoxy-L-rhamnonate dehydrogenase (NAD+): T8K17_08800.
Cyclohexanone <=> epsilon-Caprolactone. Cyclohexanone + Oxygen + NADPH + H+ <=> epsilon-Caprolactone + NADP+ + H2O (R02231, EC 1.14.13.22). Catalysed by cyclohexanone monooxygenase: T8K17_01050.
epsilon-Caprolactone <=> 6-Hydroxyhexanoic acid. epsilon-Caprolactone + H2O <=> 6-Hydroxyhexanoic acid (R03751, EC 3.1.1.17). Catalysed by gluconolactonase: T8K17_16850, T8K17_20110, T8K17_23895.
N-Succinyl-LL-2,6-diaminoheptanedioate <=> LL-2,6-Diaminoheptanedioate. N-Succinyl-LL-2,6-diaminoheptanedioate + H2O <=> Succinate + LL-2,6-Diaminoheptanedioate (R02734, EC 3.5.1.18). Catalysed by succinyl-diaminopimelate desuccinylase: dapE (T8K17_02120), T8K17_09610.
LL-2,6-Diaminoheptanedioate <=> meso-2,6-Diaminoheptanedioate (R02735, EC 5.1.1.7). Catalysed by diaminopimelate epimerase: dapF (T8K17_02890).
meso-2,6-Diaminoheptanedioate <=> L-Lysine. meso-2,6-Diaminoheptanedioate <=> L-Lysine + CO2 (R00451, EC 4.1.1.20). Catalysed by diaminopimelate decarboxylase: lysA (T8K17_14900).
L-Fuculose 1-phosphate <=> (S)-Lactaldehyde + Glycerone phosphate. L-Fuculose 1-phosphate <=> Glycerone phosphate + (S)-Lactaldehyde (R02262, EC 4.1.2.17). Catalysed by L-fuculose-phosphate aldolase: T8K17_01670.
2-Hydroxycyclohexan-1-one <=> 1-Oxa-2-oxo-3-hydroxycycloheptane. NADPH + 2-Hydroxycyclohexan-1-one + H+ + Oxygen <=> NADP+ + 1-Oxa-2-oxo-3-hydroxycycloheptane + H2O (R06622, EC 1.14.13.22). Catalysed by cyclohexanone monooxygenase: T8K17_01050.
2-Carboxy-2,5-dihydro-5-oxofuran-2-acetate <=> 3-Carboxy-cis,cis-muconate (R03307, EC 5.5.1.2). Catalysed by 3-carboxy-cis,cis-muconate cycloisomerase: pcaB (T8K17_20060).
2-Carboxy-2,5-dihydro-5-oxofuran-2-acetate <=> 2-Oxo-2,3-dihydrofuran-5-acetate. 2-Carboxy-2,5-dihydro-5-oxofuran-2-acetate <=> 2-Oxo-2,3-dihydrofuran-5-acetate + CO2 (R03470, EC 4.1.1.44). Catalysed by 4-carboxymuconolactone decarboxylase: pcaC (T8K17_01225), T8K17_13980, T8K17_14370.
D-Allose 6-phosphate <=> D-Allulose 6-phosphate (R09030, EC 5.3.1.6). Catalysed by ribose 5-phosphate isomerase B: rpiB.
3-Hydroxy-3-(4-methylpent-3-en-1-yl)glutaryl-CoA <=> 7-Methyl-3-oxo-6-octenoyl-CoA. 3-Hydroxy-3-(4-methylpent-3-en-1-yl)glutaryl-CoA <=> 7-Methyl-3-oxo-6-octenoyl-CoA + Acetate (R08090, EC 4.1.3.4). Catalysed by hydroxymethylglutaryl-CoA lyase: T8K17_01190, T8K17_07335.
7-Methyl-3-oxo-6-octenoyl-CoA <=> 5-Methylhex-4-enoyl-CoA + Acetyl-CoA. 7-Methyl-3-oxo-6-octenoyl-CoA + CoA <=> 5-Methylhex-4-enoyl-CoA + Acetyl-CoA (R08091, EC 2.3.1.16). Catalysed by acetyl-CoA acyltransferase: T8K17_20015.
(2E)-5-Methylhexa-2,4-dienoyl-CoA <=> 3-Hydroxy-5-methylhex-4-enoyl-CoA. (2E)-5-Methylhexa-2,4-dienoyl-CoA + H2O <=> 3-Hydroxy-5-methylhex-4-enoyl-CoA (R08093, EC 4.2.1.17). Catalysed by enoyl-CoA hydratase: T8K17_04230.
5-Methyl-3-oxo-4-hexenoyl-CoA <=> 3-Methylcrotonyl-CoA. 5-Methyl-3-oxo-4-hexenoyl-CoA + CoA <=> 3-Methylcrotonyl-CoA + Acetyl-CoA (R08095, EC 2.3.1.16). Catalysed by acetyl-CoA acyltransferase: T8K17_20015.
O-Phospho-L-serine <=> 3-Phosphonooxypyruvate. O-Phospho-L-serine + 2-Oxoglutarate <=> 3-Phosphonooxypyruvate + L-Glutamate (R04173, EC 2.6.1.52). Catalysed by phosphoserine aminotransferase: T8K17_25085.
2,3,4,5-Tetrahydrodipicolinate <=> (2S,4S)-4-Hydroxy-2,3,4,5-tetrahydrodipicolinate. 2,3,4,5-Tetrahydrodipicolinate + NAD+ + H2O <=> (2S,4S)-4-Hydroxy-2,3,4,5-tetrahydrodipicolinate + NADH + H+ (R04198, EC 1.17.1.8). Catalysed by 4-hydroxy-tetrahydrodipicolinate reductase: dapB (T8K17_05260).
2,3,4,5-Tetrahydrodipicolinate <=> (2S,4S)-4-Hydroxy-2,3,4,5-tetrahydrodipicolinate. 2,3,4,5-Tetrahydrodipicolinate + NADP+ + H2O <=> (2S,4S)-4-Hydroxy-2,3,4,5-tetrahydrodipicolinate + NADPH + H+ (R04199, EC 1.17.1.8). Catalysed by 4-hydroxy-tetrahydrodipicolinate reductase: dapB.
Protoanemonin <=> cis-Acetylacrylate. Protoanemonin + H2O <=> cis-Acetylacrylate (R05510, EC 3.1.1.45). Catalysed by carboxymethylenebutenolidase: T8K17_04900, T8K17_10450, T8K17_17115.
2,3,4,5-Tetrahydrodipicolinate <=> N-Succinyl-2-L-amino-6-oxoheptanedioate. Succinyl-CoA + 2,3,4,5-Tetrahydrodipicolinate + H2O <=> CoA + N-Succinyl-2-L-amino-6-oxoheptanedioate (R04365, EC 2.3.1.117). Catalysed by 2,3,4,5-tetrahydropyridine-2,6-dicarboxylate N-succinyltransferase: dapD (T8K17_02125).
N-Succinyl-LL-2,6-diaminoheptanedioate <=> N-Succinyl-2-L-amino-6-oxoheptanedioate. N-Succinyl-LL-2,6-diaminoheptanedioate + 2-Oxoglutarate <=> N-Succinyl-2-L-amino-6-oxoheptanedioate + L-Glutamate (R04475, EC 2.6.1.17). Catalysed by acetylornithine/N-succinyldiaminopimelate aminotransferase: T8K17_12210.
cis-4-Carboxymethylenebut-2-en-4-olide <=> 2-Maleylacetate. cis-4-Carboxymethylenebut-2-en-4-olide + H2O <=> 2-Maleylacetate (R03893, EC 3.1.1.45). Catalysed by carboxymethylenebutenolidase: T8K17_04900, T8K17_10450, T8K17_17115.
Chloroacetaldehyde <=> Chloroacetic acid. Chloroacetaldehyde + NAD+ + H2O <=> Chloroacetic acid + NADH + H+ (R05286, EC 1.2.1.3). Catalysed by aldehyde dehydrogenase (NAD+): T8K17_07250, T8K17_17595.
Chloroacetic acid <=> Glycolate. Chloroacetic acid + H2O <=> Glycolate + Hydrochloric acid (R05287, EC 3.8.1.2, 3.8.1.3). Catalysed by 2-haloacid dehalogenase: T8K17_01410, T8K17_06610, T8K17_17470, T8K17_22035; haloacetate dehalogenase: T8K17_05895, T8K17_16895.
trans-3-Chloro-2-propene-1-ol <=> trans-3-Chloroallyl aldehyde. trans-3-Chloro-2-propene-1-ol + NAD+ <=> trans-3-Chloroallyl aldehyde + NADH + H+ (R05233, EC 1.1.1.1). Catalysed by S-(hydroxymethyl)glutathione dehydrogenase / alcohol dehydrogenase: T8K17_17630; alcohol dehydrogenase, propanol-preferring: T8K17_23775.
trans-3-Chloroallyl aldehyde <=> trans-3-Chloroacrylic acid. trans-3-Chloroallyl aldehyde + H2O <=> trans-3-Chloroacrylic acid + 2 H+ (R05237, EC 1.2.1.3). Catalysed by aldehyde dehydrogenase (NAD+): T8K17_07250, T8K17_17595.
cis-3-Chloro-2-propene-1-ol <=> cis-3-Chloroallyl aldehyde. cis-3-Chloro-2-propene-1-ol + NAD+ <=> cis-3-Chloroallyl aldehyde + NADH + H+ (R05234, EC 1.1.1.1). Catalysed by S-(hydroxymethyl)glutathione dehydrogenase / alcohol dehydrogenase: T8K17_17630; alcohol dehydrogenase, propanol-preferring: T8K17_23775.
cis-3-Chloroallyl aldehyde <=> cis-3-Chloroacrylic acid. cis-3-Chloroallyl aldehyde + H2O <=> cis-3-Chloroacrylic acid + 2 H+ (R05238, EC 1.2.1.3). Catalysed by aldehyde dehydrogenase (NAD+): T8K17_07250, T8K17_17595.
4-Hydroxyphthalate <=> 3-Hydroxybenzoate. 4-Hydroxyphthalate <=> 3-Hydroxybenzoate + CO2 (R05375, EC 4.1.1.55). Catalysed by 4,5-dihydroxyphthalate decarboxylase: T8K17_14035.
Benzoylacetyl-CoA <=> Benzoyl-CoA. Benzoylacetyl-CoA + CoA <=> Benzoyl-CoA + Acetyl-CoA (R05506, EC 2.3.1.16). Catalysed by acetyl-CoA acyltransferase: T8K17_20015.
3-(3-Hydroxyphenyl)propanoic acid <=> 3-(2,3-Dihydroxyphenyl)propanoate. 3-(3-Hydroxyphenyl)propanoic acid + Oxygen + NADH + H+ <=> 3-(2,3-Dihydroxyphenyl)propanoate + H2O + NAD+ (R06786, EC 1.14.13.127). Catalysed by 3-(3-hydroxy-phenyl)propionate hydroxylase: T8K17_15025.
4-Chlorocatechol <=> 3-Chloro-cis,cis-muconate. 4-Chlorocatechol + Oxygen <=> 3-Chloro-cis,cis-muconate (R04258, EC 1.13.11.1). Catalysed by catechol 1,2-dioxygenase: T8K17_03120.
cis-2-Chloro-4-carboxymethylenebut-2-en-1,4-olide <=> 2-Chloromaleylacetate. cis-2-Chloro-4-carboxymethylenebut-2-en-1,4-olide + H2O <=> 2-Chloromaleylacetate (R05511, EC 3.1.1.45). Catalysed by carboxymethylenebutenolidase: T8K17_04900, T8K17_10450, T8K17_17115.
trans-4-Carboxymethylenebut-2-en-4-olide <=> 2-Maleylacetate. trans-4-Carboxymethylenebut-2-en-4-olide + H2O <=> 2-Maleylacetate (R06838, EC 3.1.1.45). Catalysed by carboxymethylenebutenolidase: T8K17_04900, T8K17_10450, T8K17_17115.
1-Carboxybiuret <=> Urea-1,3-dicarboxylate. 1-Carboxybiuret + H2O <=> Urea-1,3-dicarboxylate + Ammonia (R12333, EC 3.5.1.131). Catalysed by 1-carboxybiuret hydrolase: T8K17_00200.
Urea-1-carboxylate <=> CO2. Urea-1-carboxylate + H2O <=> 2 CO2 + 2 Ammonia (R00005, EC 3.5.1.54). Catalysed by allophanate hydrolase: atzF (T8K17_00235).
Ferulate <=> Feruloyl-CoA. Ferulate + CoA + ATP <=> Feruloyl-CoA + Products of ATP breakdown (R05744, EC 6.2.1.34). Catalysed by trans-feruloyl-CoA synthase: T8K17_04020.
2,5-Dichloro-carboxymethylenebut-2-en-4-olide <=> 2,5-Dichloro-4-oxohex-2-enedioate. 2,5-Dichloro-carboxymethylenebut-2-en-4-olide + H2O <=> 2,5-Dichloro-4-oxohex-2-enedioate (R06835, EC 3.1.1.45). Catalysed by carboxymethylenebutenolidase: T8K17_04900, T8K17_10450, T8K17_17115.
4-Hydroxyphenacyl alcohol <=> 4-Hydroxybenzoate. 4-Hydroxyphenacyl alcohol + Oxygen <=> 4-Hydroxybenzoate + Formate (R01305, EC 1.13.11.41). Catalysed by 2,4'-dihydroxyacetophenone dioxygenase: T8K17_22475.
1-Hydroxymethylnaphthalene <=> 1-Naphthaldehyde. 1-Hydroxymethylnaphthalene + NAD+ <=> 1-Naphthaldehyde + NADH + H+ (R06917, EC 1.1.1.1). Catalysed by S-(hydroxymethyl)glutathione dehydrogenase / alcohol dehydrogenase: T8K17_17630; alcohol dehydrogenase, propanol-preferring: T8K17_23775.
(2-Naphthyl)methanol <=> 2-Naphthaldehyde. (2-Naphthyl)methanol + NAD+ <=> 2-Naphthaldehyde + NADH + H+ (R06927, EC 1.1.1.1). Catalysed by S-(hydroxymethyl)glutathione dehydrogenase / alcohol dehydrogenase: T8K17_17630; alcohol dehydrogenase, propanol-preferring: T8K17_23775.
Phenylacetonitrile <=> 2-Phenylacetamide. Phenylacetonitrile + H2O <=> 2-Phenylacetamide (R07854, EC 4.2.1.84). Catalysed by nitrile hydratase subunit alpha: nthA; nitrile hydratase subunit beta: nthB.
2-Phenylacetamide <=> Phenylacetic acid. 2-Phenylacetamide + H2O <=> Phenylacetic acid + Ammonia (R02540, EC 3.5.1.4). Catalysed by amidase: T8K17_05795, T8K17_16770, T8K17_17055, T8K17_19260, T8K17_22485.
Bromoxynil <=> 3,5-Dibromo-4-hydroxybenzamide. Bromoxynil + H2O <=> 3,5-Dibromo-4-hydroxybenzamide (R07780, EC 4.2.1.84). Catalysed by nitrile hydratase subunit alpha: nthA; nitrile hydratase subunit beta: nthB.
Benzonitrile <=> Benzamide. Benzonitrile + H2O <=> Benzamide (R05596, EC 4.2.1.84). Catalysed by nitrile hydratase subunit alpha: nthA; nitrile hydratase subunit beta: nthB.
Benzamide <=> Benzoate. Benzamide + H2O <=> Benzoate + Ammonia (R05590, EC 3.5.1.4). Catalysed by amidase: T8K17_05795, T8K17_16770, T8K17_17055, T8K17_19260, T8K17_22485.
3-Fluorocatechol <=> 2-Fluoro-cis,cis-muconate. 3-Fluorocatechol + Oxygen <=> 2-Fluoro-cis,cis-muconate (R08114, EC 1.13.11.1). Catalysed by catechol 1,2-dioxygenase: T8K17_03120.
5-Fluoromuconolactone <=> 2-Maleylacetate. 5-Fluoromuconolactone + H2O <=> 2-Maleylacetate + Hydrofluoric acid (R08120, EC 3.1.1.45). Catalysed by carboxymethylenebutenolidase: T8K17_04900, T8K17_10450, T8K17_17115.
4-Fluorocatechol <=> 3-Fluoro-cis,cis-muconate. 4-Fluorocatechol + Oxygen <=> 3-Fluoro-cis,cis-muconate (R08115, EC 1.13.11.1). Catalysed by catechol 1,2-dioxygenase: T8K17_03120.
4-Fluoromuconolactone <=> 2-Maleylacetate. 4-Fluoromuconolactone + H2O <=> 2-Maleylacetate + Hydrofluoric acid (R08121, EC 3.1.1.45). Catalysed by carboxymethylenebutenolidase: T8K17_04900, T8K17_10450, T8K17_17115.
2-Dehydro-3-deoxy-L-fuconate <=> 2,4-Diketo-3-deoxy-L-fuconate. 2-Dehydro-3-deoxy-L-fuconate + NAD+ <=> 2,4-Diketo-3-deoxy-L-fuconate + NADH + H+ (R10690, EC 1.1.1.434). Catalysed by 2-dehydro-3-deoxy-L-fuconate 4-dehydrogenase: T8K17_24370.
Tetrachlorocatechol <=> Tetrachloro-cis,cis-muconate. Tetrachlorocatechol + Oxygen <=> Tetrachloro-cis,cis-muconate (R09134, EC 1.13.11.1). Catalysed by catechol 1,2-dioxygenase: T8K17_03120.
2,3,5-Trichlorodienelactone <=> 2,3,5-Trichloromaleylacetate. 2,3,5-Trichlorodienelactone + H2O <=> 2,3,5-Trichloromaleylacetate (R09136, EC 3.1.1.45). Catalysed by carboxymethylenebutenolidase: T8K17_04900, T8K17_10450, T8K17_17115.
3-Chloro-2-methyldienelactone <=> 3-Chloro-2-methylmaleylacetate. 3-Chloro-2-methyldienelactone + H2O <=> 3-Chloro-2-methylmaleylacetate (R09220, EC 3.1.1.45). Catalysed by carboxymethylenebutenolidase: T8K17_04900, T8K17_10450, T8K17_17115.
2-Chloro-5-methyl-cis-dienelactone <=> 2-Chloro-5-methylmaleylacetate. 2-Chloro-5-methyl-cis-dienelactone + H2O <=> 2-Chloro-5-methylmaleylacetate (R09222, EC 3.1.1.45). Catalysed by carboxymethylenebutenolidase: T8K17_04900, T8K17_10450, T8K17_17115.
D-erythro-3-Hydroxyaspartate <=> Glyoxylate + Glycine. D-erythro-3-Hydroxyaspartate <=> Glycine + Glyoxylate (R09718, EC 4.1.3.41). Catalysed by 3-hydroxy-D-aspartate aldolase: T8K17_02005.
Epiandrosterone <=> 5alpha-Androstane-3,17-dione. Epiandrosterone + NAD+ <=> 5alpha-Androstane-3,17-dione + NADH + H+ (R09956, EC 1.1.1.51). Catalysed by 3(or 17)beta-hydroxysteroid dehydrogenase: T8K17_19965.
Dehydroepiandrosterone <=> 5-Androstene-3,17-dione. Dehydroepiandrosterone + NAD+ <=> 5-Androstene-3,17-dione + NADH + H+ (R09957, EC 1.1.1.51). Catalysed by 3(or 17)beta-hydroxysteroid dehydrogenase: T8K17_19965.
(2R)-2-Hydroxy-4-(methylsulfanyl)butanoate <=> (2R)-4-(Dimethylsulfaniumyl)-2-hydroxybutanoate. S-Adenosyl-L-methionine + (2R)-2-Hydroxy-4-(methylsulfanyl)butanoate <=> S-Adenosyl-L-homocysteine + (2R)-4-(Dimethylsulfaniumyl)-2-hydroxybutanoate (R12666, EC 2.1.1.373). Catalysed by 2-hydroxy-4-(methylsulfanyl)butanoate S-methyltransferase: T8K17_10035.
2-Aminoethylphosphonate <=> Phosphonoacetaldehyde. 2-Aminoethylphosphonate + Oxygen + H2O <=> Phosphonoacetaldehyde + Ammonia + Hydrogen peroxide (R13389, EC 1.5.3.27). Catalysed by 2-(methylaminoethyl)phosphonate oxidase: T8K17_22055.
3,24-Dioxocholest-4-en-26-oyl-CoA <=> 3-Oxochol-4-en-24-oyl-CoA. 3,24-Dioxocholest-4-en-26-oyl-CoA + CoA <=> 3-Oxochol-4-en-24-oyl-CoA + Propanoyl-CoA (R13467, EC 2.3.1.16). Catalysed by acetyl-CoA acyltransferase: T8K17_20015.
3,22-Dioxochol-4-en-24-oyl-CoA <=> 3-Oxopregnene-20-carboxyl-CoA. 3,22-Dioxochol-4-en-24-oyl-CoA + CoA <=> 3-Oxopregnene-20-carboxyl-CoA + Acetyl-CoA (R13471, EC 2.3.1.16). Catalysed by acetyl-CoA acyltransferase: T8K17_20015.
3-[(3aS,4S,5R,7aS)-5-Hydroxy-7a-methyl-1-oxooctahydro-1H-inden-4-yl]-3-oxopropanoyl-CoA <=> (3aS,4S,5R,7aS)-5-Hydroxy-7a-methyl-1-oxooctahydro-1H-indene-4-carboxyl-CoA + Acetyl-CoA. 3-[(3aS,4S,5R,7aS)-5-Hydroxy-7a-methyl-1-oxooctahydro-1H-inden-4-yl]-3-oxopropanoyl-CoA + CoA <=> (3aS,4S,5R,7aS)-5-Hydroxy-7a-methyl-1-oxooctahydro-1H-indene-4-carboxyl-CoA + Acetyl-CoA (R13479, EC 2.3.1.16). Catalysed by acetyl-CoA acyltransferase: T8K17_20015.
9-Carboxy-6-methyl-3,7-dioxononanoyl-CoA <=> 7-Carboxy-4-methyl-5-oxoheptanoyl-CoA. 9-Carboxy-6-methyl-3,7-dioxononanoyl-CoA + CoA <=> 7-Carboxy-4-methyl-5-oxoheptanoyl-CoA + Acetyl-CoA (R13483, EC 2.3.1.16). Catalysed by acetyl-CoA acyltransferase: T8K17_20015.

Other genes on the map:
T8K17_17455: CaiB/BaiF CoA-transferase family protein [K01796; EC 5.1.99.4]

Modules complete in this genome:
Pentose phosphate pathway, non-oxidative phase, fructose-6P => ribose-5P (M00007)
Assimilatory sulfate reduction, sulfate => H2S (M00176)
CAM (Crassulacean acid metabolism), light (M00169)

Related pathways:
Glycolysis / Gluconeogenesis; Citrate cycle (TCA cycle); Pentose phosphate pathway; Fructose and mannose metabolism; Ascorbate and aldarate metabolism; Purine metabolism; Glycine, serine and threonine metabolism; Lysine biosynthesis; Lysine degradation; Tyrosine metabolism; Phenylalanine metabolism; Chlorocyclohexane and chlorobenzene degradation; Benzoate degradation; Fluorobenzoate degradation; Phosphonate and phosphinate metabolism; Inositol phosphate metabolism; Pyruvate metabolism; Toluene degradation; Polycyclic aromatic hydrocarbon degradation; Chloroalkane and chloroalkene degradation; Naphthalene degradation; Aminobenzoate degradation; Glyoxylate and dicarboxylate metabolism; Styrene degradation; Methane metabolism; Carbon fixation by Calvin cycle; Other carbon fixation pathways; Vitamin B6 metabolism; Nicotinate and nicotinamide metabolism; Atrazine degradation; Pinene, camphor and geraniol degradation; Nitrogen metabolism; Sulfur metabolism; Caprolactam degradation; Steroid degradation
